# Biosynthesis of secondary metabolites - Chlamydia trachomatis L2/25667R
KEGG pathway ctrr01110
Organism: Chlamydia trachomatis L2/25667R (Prokaryotes > Bacteria > Chlamydiota > Chlamydia)
Derived from the reference map by orthology, which does not show that the pathway is active here.
Only part of this genome's gene assignments is listed here.
Class: Pathway map

## Heme biosynthesis, plants and bacteria, glutamate => heme (module M00121, complete in this genome)
(1) L-Glutamate <=> L-Glutamyl-tRNA(Glu). tRNA(Glu) + L-Glutamate + ATP <=> L-Glutamyl-tRNA(Glu) + Diphosphate + AMP (R05578, EC 6.1.1.17). Catalysed by glutamyl-tRNA synthetase: L225667R_00467.
(2) L-Glutamyl-tRNA(Glu) <=> (S)-4-Amino-5-oxopentanoate. L-Glutamyl-tRNA(Glu) + NADPH + H+ <=> (S)-4-Amino-5-oxopentanoate + tRNA(Glu) + NADP+ (R04109, EC 1.2.1.70). Catalysed by glutamyl-tRNA reductase: L225667R_00699.
(3) (S)-4-Amino-5-oxopentanoate <=> 5-Aminolevulinate. 5-Aminolevulinate <=> (S)-4-Amino-5-oxopentanoate (R02272, EC 5.4.3.8). Catalysed by glutamate-1-semialdehyde 2,1-aminomutase: L225667R_00214.
(4) 5-Aminolevulinate <=> Porphobilinogen. 2 5-Aminolevulinate <=> Porphobilinogen + 2 H2O (R00036, EC 4.2.1.24). Catalysed by porphobilinogen synthase: L225667R_00667.
(5) Porphobilinogen <=> Hydroxymethylbilane. 4 Porphobilinogen + H2O <=> Hydroxymethylbilane + 4 Ammonia (R00084, EC 2.5.1.61). Catalysed by hydroxymethylbilane synthase: L225667R_00305.
(6) Hydroxymethylbilane <=> Uroporphyrinogen III. Hydroxymethylbilane <=> Uroporphyrinogen III + H2O (R03165, EC 4.2.1.75). Catalysed by uroporphyrinogen-III synthase: L225667R_00454.
(7) Uroporphyrinogen III <=> Coproporphyrinogen III. Uroporphyrinogen III <=> Coproporphyrinogen III + 4 CO2 (R03197, EC 4.1.1.37). Catalysed by uroporphyrinogen decarboxylase: L225667R_00793.
(8) Coproporphyrinogen III <=> Protoporphyrinogen IX. Coproporphyrinogen III + 2 S-Adenosyl-L-methionine <=> Protoporphyrinogen IX + 2 CO2 + 2 L-Methionine + 2 5'-Deoxyadenosine (R06895, EC 1.3.98.3). Catalysed by oxygen-independent coproporphyrinogen III oxidase: L225667R_00792.
(9) Protoporphyrinogen IX <=> Protoporphyrin. Protoporphyrinogen IX + 3 Oxygen <=> Protoporphyrin + 3 Hydrogen peroxide (R03222, EC 1.3.3.4). Catalysed by protoporphyrinogen/coproporphyrinogen III oxidase: L225667R_00791.
(10) Protoporphyrin <=> Heme. Protoporphyrin + Fe2+ <=> Heme + 2 H+ (R00310, EC 4.98.1.1). Catalysed by protoporphyrin/coproporphyrin ferrochelatase: L225667R_00512.

## Shikimate pathway, phosphoenolpyruvate + erythrose-4P => chorismate (module M00022, complete in this genome)
(1) Phosphoenolpyruvate + D-Erythrose 4-phosphate <=> 2-Dehydro-3-deoxy-D-arabino-heptonate 7-phosphate. Phosphoenolpyruvate + D-Erythrose 4-phosphate + H2O <=> 2-Dehydro-3-deoxy-D-arabino-heptonate 7-phosphate + Orthophosphate (R01826, EC 2.5.1.54). Catalysed by 3-deoxy-7-phosphoheptulonate synthase: L225667R_00397.
(2) 2-Dehydro-3-deoxy-D-arabino-heptonate 7-phosphate <=> 3-Dehydroquinate. 2-Dehydro-3-deoxy-D-arabino-heptonate 7-phosphate <=> 3-Dehydroquinate + Orthophosphate (R03083, EC 4.2.3.4). Catalysed by 3-dehydroquinate synthase: L225667R_00384.
(3) 3-Dehydroquinate <=> 3-Dehydroshikimate. 3-Dehydroquinate <=> 3-Dehydroshikimate + H2O (R03084, EC 4.2.1.10). Catalysed by 3-dehydroquinate dehydratase / shikimate dehydrogenase: L225667R_00385.
(4) 3-Dehydroshikimate <=> Shikimate. Shikimate + NADP+ <=> 3-Dehydroshikimate + NADPH + H+ (R02413, EC 1.1.1.25). Catalysed by 3-dehydroquinate dehydratase / shikimate dehydrogenase: L225667R_00385.
(5) Shikimate <=> Shikimate 3-phosphate. ATP + Shikimate <=> ADP + Shikimate 3-phosphate (R02412, EC 2.7.1.71). Catalysed by shikimate kinase: L225667R_00382.
(6) Shikimate 3-phosphate <=> 5-O-(1-Carboxyvinyl)-3-phosphoshikimate. Phosphoenolpyruvate + Shikimate 3-phosphate <=> Orthophosphate + 5-O-(1-Carboxyvinyl)-3-phosphoshikimate (R03460, EC 2.5.1.19). Catalysed by 3-phosphoshikimate 1-carboxyvinyltransferase: L225667R_00381.
(7) 5-O-(1-Carboxyvinyl)-3-phosphoshikimate <=> Chorismate. 5-O-(1-Carboxyvinyl)-3-phosphoshikimate <=> Chorismate + Orthophosphate (R01714, EC 4.2.3.5). Catalysed by chorismate synthase: L225667R_00383.

## Riboflavin biosynthesis, plants and bacteria, GTP => riboflavin/FMN/FAD (module M00125, partly present)
(1) GTP <=> 2,5-Diamino-6-(5-phospho-D-ribosylamino)pyrimidin-4(3H)-one. GTP + 4 H2O <=> Formate + 2,5-Diamino-6-(5-phospho-D-ribosylamino)pyrimidin-4(3H)-one + 2 Orthophosphate (R00425, EC 3.5.4.25). Catalysed by 3,4-dihydroxy 2-butanone 4-phosphate synthase / GTP cyclohydrolase II: L225667R_00773.
(2) 2,5-Diamino-6-(5-phospho-D-ribosylamino)pyrimidin-4(3H)-one <=> 5-Amino-6-(5'-phosphoribosylamino)uracil. 2,5-Diamino-6-(5-phospho-D-ribosylamino)pyrimidin-4(3H)-one + H2O <=> 5-Amino-6-(5'-phosphoribosylamino)uracil + Ammonia (R03459, EC 3.5.4.26). Catalysed by diaminohydroxyphosphoribosylaminopyrimidine deaminase / 5-amino-6-(5-phosphoribosylamino)uracil reductase: L225667R_00772.
(3) 5-Amino-6-(5'-phosphoribosylamino)uracil <=> 5-Amino-6-(5'-phospho-D-ribitylamino)uracil. 5-Amino-6-(5'-phospho-D-ribitylamino)uracil + NADP+ <=> 5-Amino-6-(5'-phosphoribosylamino)uracil + NADPH + H+ (R03458, EC 1.1.1.193). Catalysed by diaminohydroxyphosphoribosylaminopyrimidine deaminase / 5-amino-6-(5-phosphoribosylamino)uracil reductase: L225667R_00772.
(4) 5-Amino-6-(5'-phospho-D-ribitylamino)uracil <=> 5-Amino-6-(1-D-ribitylamino)uracil. Reaction R07280.
(5) New starting compound: D-Ribulose 5-phosphate <=> L-3,4-Dihydroxybutan-2-one 4-phosphate. D-Ribulose 5-phosphate <=> L-3,4-Dihydroxybutan-2-one 4-phosphate + Formate (R07281, EC 4.1.99.12). Catalysed by 3,4-dihydroxy 2-butanone 4-phosphate synthase / GTP cyclohydrolase II: L225667R_00773.
(6) 5-Amino-6-(1-D-ribitylamino)uracil + L-3,4-Dihydroxybutan-2-one 4-phosphate <=> 6,7-Dimethyl-8-(D-ribityl)lumazine. 5-Amino-6-(1-D-ribitylamino)uracil + L-3,4-Dihydroxybutan-2-one 4-phosphate <=> 6,7-Dimethyl-8-(D-ribityl)lumazine + 2 H2O + Orthophosphate (R04457, EC 2.5.1.78). Catalysed by 6,7-dimethyl-8-ribityllumazine synthase: L225667R_00774.
(7) 6,7-Dimethyl-8-(D-ribityl)lumazine <=> Riboflavin. 2 6,7-Dimethyl-8-(D-ribityl)lumazine <=> Riboflavin + 5-Amino-6-(1-D-ribitylamino)uracil (R00066, EC 2.5.1.9). Catalysed by riboflavin synthase: L225667R_00421.
(8) Riboflavin <=> FMN. ATP + Riboflavin <=> ADP + FMN (R00549, EC 2.7.1.26). Catalysed by riboflavin kinase / FMN adenylyltransferase: L225667R_00094.
(9) FMN <=> FAD. ATP + FMN <=> Diphosphate + FAD (R00161, EC 2.7.7.2). Catalysed by riboflavin kinase / FMN adenylyltransferase: L225667R_00094.

## C5 isoprenoid biosynthesis, non-mevalonate pathway (module M00096, partly present)
(1) D-Glyceraldehyde 3-phosphate + Pyruvate <=> 1-Deoxy-D-xylulose 5-phosphate. Pyruvate + D-Glyceraldehyde 3-phosphate <=> 1-Deoxy-D-xylulose 5-phosphate + CO2 (R05636, EC 2.2.1.7). Catalysed by 1-deoxy-D-xylulose-5-phosphate synthase: L225667R_00343.
(2) 1-Deoxy-D-xylulose 5-phosphate <=> 2-C-Methyl-D-erythritol 4-phosphate. 2-C-Methyl-D-erythritol 4-phosphate + NADP+ <=> 1-Deoxy-D-xylulose 5-phosphate + NADPH + H+ (R05688, EC 1.1.1.267). Catalysed by 1-deoxy-D-xylulose-5-phosphate reductoisomerase: L225667R_00074.
(3) 2-C-Methyl-D-erythritol 4-phosphate <=> 4-(Cytidine 5'-diphospho)-2-C-methyl-D-erythritol. 2-C-Methyl-D-erythritol 4-phosphate + CTP <=> 4-(Cytidine 5'-diphospho)-2-C-methyl-D-erythritol + Diphosphate (R05633, EC 2.7.7.60). Catalysed by 2-C-methyl-D-erythritol 4-phosphate cytidylyltransferase: L225667R_00484.
(4) 4-(Cytidine 5'-diphospho)-2-C-methyl-D-erythritol <=> 2-Phospho-4-(cytidine 5'-diphospho)-2-C-methyl-D-erythritol. 4-(Cytidine 5'-diphospho)-2-C-methyl-D-erythritol + ATP <=> 2-Phospho-4-(cytidine 5'-diphospho)-2-C-methyl-D-erythritol + ADP (R05634, EC 2.7.1.148). Catalysed by 4-diphosphocytidyl-2-C-methyl-D-erythritol kinase: L225667R_00854.
(5) 2-Phospho-4-(cytidine 5'-diphospho)-2-C-methyl-D-erythritol <=> 2-C-Methyl-D-erythritol 2,4-cyclodiphosphate. 2-Phospho-4-(cytidine 5'-diphospho)-2-C-methyl-D-erythritol <=> 2-C-Methyl-D-erythritol 2,4-cyclodiphosphate + CMP (R05637, EC 4.6.1.12). Catalysed by 2-C-methyl-D-erythritol 2,4-cyclodiphosphate synthase: L225667R_00455.
(6) 2-C-Methyl-D-erythritol 2,4-cyclodiphosphate <=> 1-Hydroxy-2-methyl-2-butenyl 4-diphosphate. 2-C-Methyl-D-erythritol 2,4-cyclodiphosphate + 2 Reduced ferredoxin <=> 1-Hydroxy-2-methyl-2-butenyl 4-diphosphate + H2O + 2 Oxidized ferredoxin (R08689, EC 1.17.7.1). Catalysed by (E)-4-hydroxy-3-methylbut-2-enyl-diphosphate synthase: L225667R_00059. Alternatively: 1-Hydroxy-2-methyl-2-butenyl 4-diphosphate + H2O + Oxidized flavodoxin <=> 2-C-Methyl-D-erythritol 2,4-cyclodiphosphate + Reduced flavodoxin (R10859, EC 1.17.7.3). Catalysed by (E)-4-hydroxy-3-methylbut-2-enyl-diphosphate synthase: L225667R_00059.
(7) 1-Hydroxy-2-methyl-2-butenyl 4-diphosphate <=> Isopentenyl diphosphate. 1-Hydroxy-2-methyl-2-butenyl 4-diphosphate + 2 Reduced ferredoxin + 2 H+ <=> Isopentenyl diphosphate + 2 Oxidized ferredoxin + H2O (R05884, EC 1.17.7.4). Catalysed by 4-hydroxy-3-methylbut-2-en-1-yl diphosphate reductase: L225667R_00917.
(8) Isopentenyl diphosphate <=> Dimethylallyl diphosphate. Reaction R01123.

## Lysine biosynthesis, DAP aminotransferase pathway, aspartate => lysine (module M00527, partly present)
(1) L-Aspartate <=> 4-Phospho-L-aspartate. ATP + L-Aspartate <=> ADP + 4-Phospho-L-aspartate (R00480, EC 2.7.2.4). Catalysed by aspartate kinase: L225667R_00377.
(2) 4-Phospho-L-aspartate <=> L-Aspartate 4-semialdehyde. L-Aspartate 4-semialdehyde + Orthophosphate + NADP+ <=> 4-Phospho-L-aspartate + NADPH + H+ (R02291, EC 1.2.1.11). Catalysed by aspartate-semialdehyde dehydrogenase: L225667R_00378.
(3) L-Aspartate 4-semialdehyde <=> (2S,4S)-4-Hydroxy-2,3,4,5-tetrahydrodipicolinate. L-Aspartate 4-semialdehyde + Pyruvate <=> (2S,4S)-4-Hydroxy-2,3,4,5-tetrahydrodipicolinate + H2O (R10147, EC 4.3.3.7). Catalysed by 4-hydroxy-tetrahydrodipicolinate synthase: L225667R_00376.
(4) (2S,4S)-4-Hydroxy-2,3,4,5-tetrahydrodipicolinate <=> 2,3,4,5-Tetrahydrodipicolinate. 2,3,4,5-Tetrahydrodipicolinate + NAD+ + H2O <=> (2S,4S)-4-Hydroxy-2,3,4,5-tetrahydrodipicolinate + NADH + H+ (R04198, EC 1.17.1.8). Catalysed by 4-hydroxy-tetrahydrodipicolinate reductase: L225667R_00379. Alternatively: 2,3,4,5-Tetrahydrodipicolinate + NADP+ + H2O <=> (2S,4S)-4-Hydroxy-2,3,4,5-tetrahydrodipicolinate + NADPH + H+ (R04199, EC 1.17.1.8). Catalysed by 4-hydroxy-tetrahydrodipicolinate reductase: L225667R_00379.
(5) 2,3,4,5-Tetrahydrodipicolinate <=> LL-2,6-Diaminoheptanedioate. LL-2,6-Diaminoheptanedioate + 2-Oxoglutarate <=> 2,3,4,5-Tetrahydrodipicolinate + L-Glutamate + H2O (R07613, EC 2.6.1.83). Catalysed by LL-diaminopimelate aminotransferase: L225667R_00406.
(6) LL-2,6-Diaminoheptanedioate <=> meso-2,6-Diaminoheptanedioate (R02735, EC 5.1.1.7). Catalysed by diaminopimelate epimerase: L225667R_00451.
(7) meso-2,6-Diaminoheptanedioate <=> L-Lysine. Reaction R00451.

## Trehalose biosynthesis, D-glucose-1P => trehalose (module M00565, partly present)
(1) D-Glucose 1-phosphate <=> ADP-glucose. ATP + D-Glucose 1-phosphate <=> Diphosphate + ADP-glucose (R00948, EC 2.7.7.27). Catalysed by glucose-1-phosphate adenylyltransferase: L225667R_00516.
(2) ADP-glucose <=> Amylose. ADP-glucose + Amylose <=> ADP + Amylose (R02421, EC 2.4.1.21). Catalysed by starch synthase: L225667R_00847.
(3) Amylose <=> Starch (R02110, EC 2.4.1.18). Catalysed by 1,4-alpha-glucan branching enzyme: L225667R_00926.
(4) Starch <=> Maltodextrin. Starch + n H2O <=> (n+1) Maltodextrin (R11261, EC 3.2.1.68). Catalysed by isoamylase: L225667R_00044.
(5) Maltodextrin <=> 1-alpha-D-[(1->4)-alpha-D-Glucosyl](n-1)-alpha-D-glucopyranoside. Reaction R01824.
(6) 1-alpha-D-[(1->4)-alpha-D-Glucosyl](n-1)-alpha-D-glucopyranoside <=> alpha,alpha-Trehalose. Reaction R11256.

## C10-C20 isoprenoid biosynthesis, bacteria (module M00364, partly present)
(1) Dimethylallyl diphosphate + Isopentenyl diphosphate <=> Geranyl diphosphate. Dimethylallyl diphosphate + Isopentenyl diphosphate <=> Diphosphate + Geranyl diphosphate (R01658, EC 2.5.1.1). Catalysed by geranylgeranyl diphosphate synthase, type II: L225667R_00661.
(2) Geranyl diphosphate + Isopentenyl diphosphate <=> trans,trans-Farnesyl diphosphate. Geranyl diphosphate + Isopentenyl diphosphate <=> Diphosphate + trans,trans-Farnesyl diphosphate (R02003, EC 2.5.1.10). Catalysed by geranylgeranyl diphosphate synthase, type II: L225667R_00661.
(3) trans,trans-Farnesyl diphosphate + Isopentenyl diphosphate <=> Geranylgeranyl diphosphate. trans,trans-Farnesyl diphosphate + Isopentenyl diphosphate <=> Diphosphate + Geranylgeranyl diphosphate (R02061, EC 2.5.1.29). Catalysed by geranylgeranyl diphosphate synthase, type II: L225667R_00661.

## Further reactions
- trans-Anhydromevalonate 5-phosphate <=> Isopentenyl phosphate. trans-Anhydromevalonate 5-phosphate <=> Isopentenyl phosphate + CO2 (R12895, EC 4.1.1.126). Catalysed by flavin prenyltransferase: L225667R_00224.
- Glycine <=> L-Serine. 5,10-Methylenetetrahydrofolate + Glycine + H2O <=> Tetrahydrofolate + L-Serine (R00945, EC 2.1.2.1). Catalysed by glycine hydroxymethyltransferase: L225667R_00453.
- Glycine <=> Ammonia. Glycine + Tetrahydrofolate + NAD+ <=> 5,10-Methylenetetrahydrofolate + Ammonia + CO2 + NADH + H+ (R01221, EC 1.4.1.27). Catalysed by dihydrolipoyl dehydrogenase: L225667R_00587; glycine cleavage system H protein: L225667R_00288.
- Demethylmenaquinol <=> Menaquinol. Demethylmenaquinol + S-Adenosyl-L-methionine <=> Menaquinol + S-Adenosyl-L-homocysteine (R09736, EC 2.1.1.163). Catalysed by demethylmenaquinone methyltransferase / 2-methoxy-6-polyprenyl-1,4-benzoquinol methylase: L225667R_00449.
- 4-Hydroxybenzoate + all-trans-Polyprenyl diphosphate <=> 4-Hydroxy-3-polyprenylbenzoate. all-trans-Polyprenyl diphosphate + 4-Hydroxybenzoate <=> 4-Hydroxy-3-polyprenylbenzoate + Diphosphate (R05000, EC 2.5.1.39). Catalysed by 4-hydroxybenzoate polyprenyltransferase: L225667R_00223.
- 4-Hydroxy-3-polyprenylbenzoate <=> 2-Polyprenylphenol. 2-Polyprenylphenol + CO2 <=> 4-Hydroxy-3-polyprenylbenzoate (R04985, EC 4.1.1.98). Catalysed by flavin prenyltransferase: L225667R_00224.
- 2-Methoxy-6-all-trans-polyprenyl-1,4-benzoquinol <=> 5-Methoxy-2-methyl-3-(all-trans-polyprenyl)benzene-1,4-diol. S-Adenosyl-L-methionine + 2-Methoxy-6-all-trans-polyprenyl-1,4-benzoquinol <=> S-Adenosyl-L-homocysteine + 5-Methoxy-2-methyl-3-(all-trans-polyprenyl)benzene-1,4-diol (R09737, EC 2.1.1.201). Catalysed by demethylmenaquinone methyltransferase / 2-methoxy-6-polyprenyl-1,4-benzoquinol methylase: L225667R_00449.
- D-Mannose 6-phosphate <=> D-Mannose 1-phosphate (R01818, EC 5.4.2.8). Catalysed by phosphomannomutase: L225667R_00301.
- Indoleglycerol phosphate <=> Indole. Indoleglycerol phosphate <=> Indole + D-Glyceraldehyde 3-phosphate (R02340, EC 4.2.1.20). Catalysed by tryptophan synthase alpha chain: L225667R_00172; tryptophan synthase beta chain: L225667R_00171.
- (S)-Malate <=> Oxaloacetate. (S)-Malate + NAD+ <=> Oxaloacetate + NADH + H+ (R00342, EC 1.1.1.37). Catalysed by malate dehydrogenase: L225667R_00391.
- Indoleglycerol phosphate <=> L-Tryptophan. L-Serine + Indoleglycerol phosphate <=> L-Tryptophan + D-Glyceraldehyde 3-phosphate + H2O (R02722, EC 4.2.1.20). Catalysed by tryptophan synthase alpha chain: L225667R_00172; tryptophan synthase beta chain: L225667R_00171.
- Phenylpyruvate <=> L-Phenylalanine. L-Phenylalanine + 2-Oxoglutarate <=> Phenylpyruvate + L-Glutamate (R00694, EC 2.6.1.1). Catalysed by aspartate aminotransferase: L225667R_00672.
- trans,trans-Farnesyl diphosphate <=> di-trans,poly-cis-Undecaprenyl diphosphate. trans,trans-Farnesyl diphosphate + 8 Isopentenyl diphosphate <=> di-trans,poly-cis-Undecaprenyl diphosphate + 8 Diphosphate (R06447, EC 2.5.1.31). Catalysed by undecaprenyl diphosphate synthase: L225667R_00472.
- Acyl-carrier protein + Malonyl-CoA <=> Malonyl-[acyl-carrier protein]. Malonyl-CoA + Acyl-carrier protein <=> CoA + Malonyl-[acyl-carrier protein] (R01626, EC 2.3.1.39). Catalysed by [acyl-carrier-protein] S-malonyltransferase: L225667R_00244.
- Acetyl-CoA <=> Malonyl-CoA. ATP + Acetyl-CoA + HCO3- <=> ADP + Orthophosphate + Malonyl-CoA (R00742, EC 6.4.1.2). Catalysed by acetyl-CoA carboxylase, biotin carboxylase subunit: L225667R_00126; acetyl-CoA carboxylase carboxyl transferase subunit alpha: L225667R_00271; acetyl-CoA carboxylase carboxyl transferase subunit beta: L225667R_00299; acetyl-CoA carboxylase biotin carboxyl carrier protein: L225667R_00125.
- Malonyl-CoA <=> Dodecanoyl-[acyl-carrier protein]. Malonyl-CoA + Acetyl-CoA <=> Dodecanoyl-[acyl-carrier protein] (R11671). Catalysed by 3-oxoacyl-[acyl-carrier protein] reductase: L225667R_00243; enoyl-[acyl-carrier protein] reductase I: L225667R_00105; [acyl-carrier-protein] S-malonyltransferase: L225667R_00244.
- L-Aspartate <=> Oxaloacetate. L-Aspartate + 2-Oxoglutarate <=> Oxaloacetate + L-Glutamate (R00355, EC 2.6.1.1). Catalysed by aspartate aminotransferase: L225667R_00672.
- Pyruvate <=> Phosphoenolpyruvate. ATP + Pyruvate <=> ADP + Phosphoenolpyruvate (R00200, EC 2.7.1.40). Catalysed by pyruvate kinase: L225667R_00344.
- Pyruvate <=> Acetyl-CoA. Pyruvate + CoA + NAD+ <=> Acetyl-CoA + CO2 + NADH + H+ (R00209, EC 1.2.1.104). Catalysed by pyruvate dehydrogenase E1 component subunit alpha: L225667R_00251; pyruvate dehydrogenase E1 component subunit beta: L225667R_00252; dihydrolipoyl dehydrogenase: L225667R_00587; pyruvate dehydrogenase E2 component (dihydrolipoyllysine-residue acetyltransferase): L225667R_00253.
- Oxaloacetate <=> Phosphoenolpyruvate. GTP + Oxaloacetate <=> GDP + Phosphoenolpyruvate + CO2 (R00431, EC 4.1.1.32). Catalysed by phosphoenolpyruvate carboxykinase (GTP): L225667R_00752.
- Oxaloacetate <=> Phosphoenolpyruvate. ITP + Oxaloacetate <=> IDP + Phosphoenolpyruvate + CO2 (R00726, EC 4.1.1.32). Catalysed by phosphoenolpyruvate carboxykinase (GTP): L225667R_00752.
- 4-Coumarate <=> 4-Hydroxystyrene. 4-Coumarate <=> 4-Hydroxystyrene + CO2 (R02952, EC 4.1.1.102). Catalysed by flavin prenyltransferase: L225667R_00224.
- L-Tyrosine <=> 3-(4-Hydroxyphenyl)pyruvate. L-Tyrosine + 2-Oxoglutarate <=> 3-(4-Hydroxyphenyl)pyruvate + L-Glutamate (R00734, EC 2.6.1.1). Catalysed by aspartate aminotransferase: L225667R_00672.
- Dimethylallyl diphosphate <=> tRNA containing 6-isopentenyladenosine. Dimethylallyl diphosphate + tRNA adenine <=> Diphosphate + tRNA containing 6-isopentenyladenosine (R01122, EC 2.5.1.75). Catalysed by tRNA dimethylallyltransferase: L225667R_00816.
- Dimethylallyl diphosphate <=> 1-Hydroxy-2-methyl-2-butenyl 4-diphosphate. Dimethylallyl diphosphate + 2 Oxidized ferredoxin + H2O <=> 1-Hydroxy-2-methyl-2-butenyl 4-diphosphate + 2 Reduced ferredoxin + 2 H+ (R08210, EC 1.17.7.4). Catalysed by 4-hydroxy-3-methylbut-2-en-1-yl diphosphate reductase: L225667R_00917.
- 3-[(1-Carboxyvinyl)oxy]benzoate <=> 6-Amino-6-deoxyfutalosine. S-Adenosyl-L-methionine + 3-[(1-Carboxyvinyl)oxy]benzoate + H2O <=> 6-Amino-6-deoxyfutalosine + L-Methionine + HCO3- (R10667, EC 2.5.1.120). Catalysed by aminodeoxyfutalosine synthase: L225667R_00447.
- Dehypoxanthine futalosine <=> Cyclic dehypoxanthine futalosine. Dehypoxanthine futalosine + S-Adenosyl-L-methionine <=> Cyclic dehypoxanthine futalosine + 5'-Deoxyadenosine + L-Methionine (R08588, EC 1.21.98.1). Catalysed by cyclic dehypoxanthinyl futalosine synthase: L225667R_00817.
- L-Valine <=> 3-Methyl-2-oxobutanoic acid. L-Valine + H2O + NAD+ <=> 3-Methyl-2-oxobutanoic acid + Ammonia + NADH + H+ (R01434, EC 1.4.1.9). Catalysed by leucine dehydrogenase: L225667R_00823.
- L-Isoleucine <=> (S)-3-Methyl-2-oxopentanoic acid. L-Isoleucine + NAD+ + H2O <=> (S)-3-Methyl-2-oxopentanoic acid + Ammonia + NADH + H+ (R02196, EC 1.4.1.9). Catalysed by leucine dehydrogenase: L225667R_00823.
- 2-Oxoglutarate <=> Succinyl-CoA. 2-Oxoglutarate + CoA + NAD+ <=> Succinyl-CoA + CO2 + NADH + H+ (R08549, EC 1.2.1.105). Catalysed by 2-oxoglutarate dehydrogenase E1 component: L225667R_00056; dihydrolipoyl dehydrogenase: L225667R_00587; 2-oxoglutarate dehydrogenase E2 component (dihydrolipoamide succinyltransferase): L225667R_00057, L225667R_00416.
- Uroporphyrinogen I <=> Coproporphyrinogen I. Uroporphyrinogen I <=> Coproporphyrinogen I + 4 CO2 (R04972, EC 4.1.1.37). Catalysed by uroporphyrinogen decarboxylase: L225667R_00793.
- Coproporphyrinogen III <=> Coproporphyrin III. Coproporphyrinogen III + 3 Oxygen <=> Coproporphyrin III + 3 Hydrogen peroxide (R04178, EC 1.3.3.15). Catalysed by protoporphyrinogen/coproporphyrinogen III oxidase: L225667R_00791.
- 3-Phospho-D-glycerate <=> 3-Phospho-D-glyceroyl phosphate. ATP + 3-Phospho-D-glycerate <=> ADP + 3-Phospho-D-glyceroyl phosphate (R01512, EC 2.7.2.3). Catalysed by phosphoglycerate kinase: L225667R_00734.
- 2-Phospho-D-glycerate <=> Phosphoenolpyruvate. 2-Phospho-D-glycerate <=> Phosphoenolpyruvate + H2O (R00658, EC 4.2.1.11). Catalysed by enolase 1/2/3: L225667R_00617.
- 2-Phospho-D-glycerate <=> 3-Phospho-D-glycerate (R01518, EC 5.4.2.11). Catalysed by 2,3-bisphosphoglycerate-dependent phosphoglycerate mutase: L225667R_00764.
- CDP-diacylglycerol <=> Phosphatidylserine. CDP-diacylglycerol + L-Serine <=> CMP + Phosphatidylserine (R01800, EC 2.7.8.8). Catalysed by CDP-diacylglycerol---serine O-phosphatidyltransferase: L225667R_00880.
- Phosphatidylserine <=> Phosphatidylethanolamine. Phosphatidylserine <=> Phosphatidylethanolamine + CO2 (R02055, EC 4.1.1.65). Catalysed by phosphatidylserine decarboxylase: L225667R_00740.
- Phosphatidate <=> CDP-diacylglycerol. CTP + Phosphatidate <=> Diphosphate + CDP-diacylglycerol (R01799, EC 2.7.7.41). Catalysed by phosphatidate cytidylyltransferase: L225667R_00473.
- Phosphatidate <=> 1-Acyl-sn-glycerol 3-phosphate. Phosphatidate + CoA <=> 1-Acyl-sn-glycerol 3-phosphate + Acyl-CoA (R02241, EC 2.3.1.51). Catalysed by 1-acyl-sn-glycerol-3-phosphate acyltransferase: L225667R_00475, L225667R_00825.
- ADP <=> ATP. ATP + NDP <=> ADP + Nucleoside triphosphate (R00331, EC 2.7.4.6). Catalysed by nucleoside-diphosphate kinase: L225667R_00528.
- sn-Glycerol 3-phosphate <=> Glycerone phosphate. sn-Glycerol 3-phosphate + NAD+ <=> Glycerone phosphate + NADH + H+ (R00842, EC 1.1.1.94). Catalysed by glycerol-3-phosphate dehydrogenase (NAD(P)+): L225667R_00756.
- sn-Glycerol 3-phosphate <=> Glycerone phosphate. sn-Glycerol 3-phosphate + NADP+ <=> Glycerone phosphate + NADPH + H+ (R00844, EC 1.1.1.94). Catalysed by glycerol-3-phosphate dehydrogenase (NAD(P)+): L225667R_00756.
- D-Ribulose 5-phosphate <=> D-Xylulose 5-phosphate (R01529, EC 5.1.3.1). Catalysed by ribulose-phosphate 3-epimerase: L225667R_00123.
- 2-Polyprenyl-6-methoxy-1,4-benzoquinone <=> 2-Polyprenyl-3-methyl-6-methoxy-1,4-benzoquinone. 2-Polyprenyl-6-methoxy-1,4-benzoquinone + S-Adenosyl-L-methionine <=> 2-Polyprenyl-3-methyl-6-methoxy-1,4-benzoquinone + S-Adenosyl-L-homocysteine (R08774). Catalysed by demethylmenaquinone methyltransferase / 2-methoxy-6-polyprenyl-1,4-benzoquinol methylase: L225667R_00449.
- D-Fructose 6-phosphate <=> D-Fructose 1,6-bisphosphate. ATP + D-Fructose 6-phosphate <=> ADP + D-Fructose 1,6-bisphosphate (R00756, EC 2.7.1.11). Catalysed by 6-phosphofructokinase 1: L225667R_00207.
- D-Fructose 1,6-bisphosphate <=> Glycerone phosphate + D-Glyceraldehyde 3-phosphate (R01068, EC 4.1.2.13). Catalysed by fructose-bisphosphate aldolase, class I: L225667R_00219.
- D-Glyceraldehyde 3-phosphate <=> Glycerone phosphate (R01015, EC 5.3.1.1). Catalysed by triosephosphate isomerase (TIM): L225667R_00339.
- D-Glyceraldehyde 3-phosphate <=> 3-Phospho-D-glyceroyl phosphate. D-Glyceraldehyde 3-phosphate + Orthophosphate + NAD+ <=> 3-Phospho-D-glyceroyl phosphate + NADH + H+ (R01061, EC 1.2.1.12). Catalysed by glyceraldehyde 3-phosphate dehydrogenase (phosphorylating): L225667R_00534.
- D-Glyceraldehyde 3-phosphate + D-Fructose 6-phosphate <=> D-Erythrose 4-phosphate + D-Xylulose 5-phosphate. D-Fructose 6-phosphate + D-Glyceraldehyde 3-phosphate <=> D-Erythrose 4-phosphate + D-Xylulose 5-phosphate (R01067, EC 2.2.1.1). Catalysed by transketolase: L225667R_00799.
- D-Glyceraldehyde 3-phosphate + Sedoheptulose 7-phosphate <=> D-Xylulose 5-phosphate + D-Ribose 5-phosphate. Sedoheptulose 7-phosphate + D-Glyceraldehyde 3-phosphate <=> D-Ribose 5-phosphate + D-Xylulose 5-phosphate (R01641, EC 2.2.1.1). Catalysed by transketolase: L225667R_00799.
- D-Ribose 5-phosphate <=> D-Ribulose 5-phosphate (R01056, EC 5.3.1.6). Catalysed by ribose 5-phosphate isomerase A: L225667R_00217.
- D-Glyceraldehyde 3-phosphate + Sedoheptulose 7-phosphate <=> D-Erythrose 4-phosphate + D-Fructose 6-phosphate. Sedoheptulose 7-phosphate + D-Glyceraldehyde 3-phosphate <=> D-Erythrose 4-phosphate + D-Fructose 6-phosphate (R08575, EC 2.2.1.2). Catalysed by transaldolase: L225667R_00319.
- D-Fructose 6-phosphate <=> D-Fructose 1,6-bisphosphate. Diphosphate + D-Fructose 6-phosphate <=> Orthophosphate + D-Fructose 1,6-bisphosphate (R00764, EC 2.7.1.90). Catalysed by diphosphate-dependent phosphofructokinase: L225667R_00209.
- 2-Oxoadipate <=> Glutaryl-CoA. 2-Oxoadipate + CoA + NAD+ <=> Glutaryl-CoA + CO2 + NADH + H+ (R01933, EC 1.2.1.-). Catalysed by dihydrolipoyl dehydrogenase: L225667R_00587; 2-oxoglutarate dehydrogenase E2 component (dihydrolipoamide succinyltransferase): L225667R_00057, L225667R_00416.
- Indole <=> L-Tryptophan. L-Serine + Indole <=> L-Tryptophan + H2O (R00674, EC 4.2.1.20). Catalysed by tryptophan synthase alpha chain: L225667R_00172; tryptophan synthase beta chain: L225667R_00171.
- L-Arginine <=> Agmatine. L-Arginine <=> Agmatine + CO2 (R00566, EC 4.1.1.19). Catalysed by arginine decarboxylase: L225667R_00388.
- (S)-Malate <=> Fumarate. (S)-Malate <=> Fumarate + H2O (R01082, EC 4.2.1.2). Catalysed by fumarate hydratase, class II: L225667R_00913.
- alpha-D-Glucose 6-phosphate <=> beta-D-Glucose 6-phosphate (R02739, EC 5.3.1.9). Catalysed by glucose-6-phosphate isomerase: L225667R_00393.
- beta-D-Glucose 6-phosphate <=> D-Glucono-1,5-lactone 6-phosphate. beta-D-Glucose 6-phosphate + NADP+ <=> D-Glucono-1,5-lactone 6-phosphate + NADPH + H+ (R02736, EC 1.1.1.363, 1.1.1.49). Catalysed by glucose-6-phosphate 1-dehydrogenase: L225667R_00187.
- D-Glucono-1,5-lactone 6-phosphate <=> 6-Phospho-D-gluconate. D-Glucono-1,5-lactone 6-phosphate + H2O <=> 6-Phospho-D-gluconate (R02035, EC 3.1.1.31). Catalysed by 6-phosphogluconolactonase: L225667R_00188.
- 6-Phospho-D-gluconate <=> D-Ribulose 5-phosphate. 6-Phospho-D-gluconate + NADP+ <=> D-Ribulose 5-phosphate + CO2 + NADPH + H+ (R01528, EC 1.1.1.44). Catalysed by 6-phosphogluconate dehydrogenase: L225667R_00066.
- 6-Phospho-D-gluconate <=> D-Ribulose 5-phosphate. 6-Phospho-D-gluconate + NAD+ <=> D-Ribulose 5-phosphate + CO2 + NADH + H+ (R10221, EC 1.1.1.343). Catalysed by 6-phosphogluconate dehydrogenase: L225667R_00066.
- beta-D-Glucose 6-phosphate <=> D-Glucono-1,5-lactone 6-phosphate. beta-D-Glucose 6-phosphate + NAD+ <=> D-Glucono-1,5-lactone 6-phosphate + NADH + H+ (R10907, EC 1.1.1.363). Catalysed by glucose-6-phosphate 1-dehydrogenase: L225667R_00187.
- alpha-D-Glucose 6-phosphate <=> beta-D-Fructose 6-phosphate (R02740, EC 5.3.1.9). Catalysed by glucose-6-phosphate isomerase: L225667R_00393.
- alpha-D-Glucose 6-phosphate <=> D-Fructose 6-phosphate (R13199, EC 5.3.1.9). Catalysed by glucose-6-phosphate isomerase: L225667R_00393.
- D-Glucose 6-phosphate <=> D-Fructose 6-phosphate (R00771, EC 5.3.1.9). Catalysed by glucose-6-phosphate isomerase: L225667R_00393.
- Starch <=> D-Glucose 1-phosphate. Starch + Orthophosphate <=> Amylose + D-Glucose 1-phosphate (R02111, EC 2.4.1.1). Catalysed by glycogen phosphorylase: L225667R_00254; 4-alpha-glucanotransferase: L225667R_00088.
- Succinate <=> Succinyl-CoA. ATP + Succinate + CoA <=> ADP + Orthophosphate + Succinyl-CoA (R00405, EC 6.2.1.5). Catalysed by succinyl-CoA synthetase alpha subunit: L225667R_00876; succinyl-CoA synthetase beta subunit: L225667R_00875.
- Succinate <=> Fumarate. Quinone + Succinate <=> Hydroquinone + Fumarate (R02164, EC 1.3.5.1). Catalysed by succinate dehydrogenase flavoprotein subunit: L225667R_00622; succinate dehydrogenase iron-sulfur subunit: L225667R_00621.
- Fe-coproporphyrin III <=> Coproporphyrin III. Fe-coproporphyrin III + 2 H+ <=> Coproporphyrin III + Fe2+ (R11329, EC 4.99.1.9). Catalysed by protoporphyrin/coproporphyrin ferrochelatase: L225667R_00512.
- Aminofructose 6-phosphate <=> Iminoerythrose 4-phosphate. Aminofructose 6-phosphate + D-Ribose 5-phosphate <=> Iminoerythrose 4-phosphate + Sedoheptulose 7-phosphate (R06590, EC 2.2.1.1). Catalysed by transketolase: L225667R_00799.
- AMP <=> ADP. ATP + AMP <=> 2 ADP (R00127, EC 2.7.4.3). Catalysed by adenylate kinase: L225667R_00130.
- Xanthosine 5'-phosphate <=> Xanthosine. Xanthosine 5'-phosphate + H2O <=> Xanthosine + Orthophosphate (R02719, EC 3.1.3.5). Catalysed by 5'/3'-nucleotidase: L225667R_00222.
- L-Leucine <=> 4-Methyl-2-oxopentanoate. L-Leucine + H2O + NAD+ <=> 4-Methyl-2-oxopentanoate + Ammonia + NADH + H+ (R01088, EC 1.4.1.9). Catalysed by leucine dehydrogenase: L225667R_00823.
- Apo-[acyl-carrier protein] <=> Acyl-carrier protein. CoA + Apo-[acyl-carrier protein] <=> Adenosine 3',5'-bisphosphate + Acyl-carrier protein (R01625, EC 2.7.8.7). Catalysed by holo-[acyl-carrier protein] synthase: L225667R_00101.
- 2-Octaprenyl-6-methoxy-1,4-benzoquinone <=> 2-Octaprenyl-3-methyl-6-methoxy-1,4-benzoquinone. 2-Octaprenyl-6-methoxy-1,4-benzoquinone + S-Adenosyl-L-methionine <=> 2-Octaprenyl-3-methyl-6-methoxy-1,4-benzoquinone + S-Adenosyl-L-homocysteine (R04990). Catalysed by demethylmenaquinone methyltransferase / 2-methoxy-6-polyprenyl-1,4-benzoquinol methylase: L225667R_00449.
- (S)-3-Methyl-2-oxopentanoic acid + Enzyme N6-(lipoyl)lysine <=> [Dihydrolipoyllysine-residue (2-methylpropanoyl)transferase] S-(2-methylbutanoyl)dihydrolipoyllysine + CO2 (R04225, EC 1.2.4.4). Catalysed by 2-oxoisovalerate dehydrogenase E1 component: L225667R_00353.
- Enzyme N6-(dihydrolipoyl)lysine + NAD+ <=> Enzyme N6-(lipoyl)lysine + NADH + H+ (R07618, EC 1.8.1.4). Catalysed by dihydrolipoyl dehydrogenase: L225667R_00587.

## Other genes on the map
- L225667R_00863: putative glycerol-3-phosphate acyltransferase PlsX [K03621; EC 2.3.1.274]

## Modules complete in this genome
- Shikimate pathway, phosphoenolpyruvate + erythrose-4P => chorismate (M00022)
- Heme biosynthesis, plants and bacteria, glutamate => heme (M00121)
